Biosynthesis of cofactors - Streptomyces solicamelliae (part 2 of 2)
KEGG pathway ssoc01240
Organism: Streptomyces solicamelliae (Prokaryotes > Bacteria > Actinomycetota > Streptomyces)
Derived from the reference map by orthology, which does not show that the pathway is active here.

## De novo pyrimidine biosynthesis, glutamine (+ PRPP) => UMP (module M00051, partly present)
(1) L-Glutamine => Carbamoyl phosphate. 2 ATP + L-Glutamine + HCO3- + H2O <=> 2 ADP + Orthophosphate + L-Glutamate + Carbamoyl phosphate (R00575, EC 6.3.5.5). Catalysed by carbamoyl-phosphate synthase large subunit: carB (ABZO31_04900); carbamoyl-phosphate synthase small subunit: carA (ABZO31_04905).
(2) Carbamoyl phosphate => N-Carbamoyl-L-aspartate. Carbamoyl phosphate + L-Aspartate <=> Orthophosphate + N-Carbamoyl-L-aspartate (R01397, EC 2.1.3.2). Catalysed by aspartate carbamoyltransferase catalytic subunit: ABZO31_04920.
(3) N-Carbamoyl-L-aspartate => (S)-Dihydroorotate. (S)-Dihydroorotate + H2O <=> N-Carbamoyl-L-aspartate (R01993, EC 3.5.2.3). Catalysed by dihydroorotase: ABZO31_04915.
(4) (S)-Dihydroorotate => Orotate. (S)-Dihydroorotate + Quinone <=> Orotate + Hydroquinone (R01868, EC 1.3.5.2). Catalysed by dihydroorotate dehydrogenase: ABZO31_04895.
(5) Orotate + 5-Phospho-alpha-D-ribose 1-diphosphate => Orotidine 5'-phosphate. Orotidine 5'-phosphate + Diphosphate <=> Orotate + 5-Phospho-alpha-D-ribose 1-diphosphate (R01870, EC 2.4.2.10). Catalysed by orotate phosphoribosyltransferase: pyrE (ABZO31_17830).
(6) Orotidine 5'-phosphate => UMP. Orotidine 5'-phosphate <=> UMP + CO2 (R00965, EC 4.1.1.23). Catalysed by orotidine-5'-phosphate decarboxylase: pyrF (ABZO31_04890).

## NAD biosynthesis, tryptophan => quinolinate => NAD (module M00912, partly present)
(1) L-Tryptophan => L-Formylkynurenine. L-Tryptophan + Oxygen <=> L-Formylkynurenine (R00678, EC 1.13.11.11). Catalysed by tryptophan 2,3-dioxygenase: ABZO31_17855.
(2) L-Formylkynurenine => L-Kynurenine. Reaction R01959. No gene is listed for this step.
(3) L-Kynurenine => 3-Hydroxy-L-kynurenine. Reaction R01960. No gene is listed for this step.
(4) 3-Hydroxy-L-kynurenine => 3-Hydroxyanthranilate. 3-Hydroxy-L-kynurenine + H2O <=> 3-Hydroxyanthranilate + L-Alanine (R02668, EC 3.7.1.3). Catalysed by kynureninase: kynU (ABZO31_17860).
(5) 3-Hydroxyanthranilate => 2-Amino-3-carboxymuconate semialdehyde. Reaction R02665. No gene is listed for this step.
(6) 2-Amino-3-carboxymuconate semialdehyde => Quinolinate. Quinolinate + H2O <=> 2-Amino-3-carboxymuconate semialdehyde (R04293). Non-enzymatic.
(7) Quinolinate => Nicotinate D-ribonucleotide. Reaction R03348 (nadC), as in step 3 of module M00115.
(8) Nicotinate D-ribonucleotide => Deamino-NAD+. Reaction R03005 (nadD), as in step 4 of module M00115.
(9) Deamino-NAD+ => NAD+. Reaction R00189 (nadE), as in step 5 of module M00115. Alternatively: Reaction R00257 (ABZO31_09000), as in step 5 of module M00115.

## Thiamine biosynthesis, prokaryotes, AIR (+ DXP/glycine) => TMP/TPP (module M00895, partly present)
(1) Sulfur-carrier protein => Adenylyl-[sulfur-carrier protein]. Reaction R07459. No gene is listed for this step.
(2) Adenylyl-[sulfur-carrier protein] => Thiocarboxy-[sulfur-carrier protein]. Reaction R07461. No gene is listed for this step.
(3) New starting compound: Glycine => Iminoglycine. Glycine + Oxygen <=> Iminoglycine + Hydrogen peroxide (R07463, EC 1.4.3.19). Catalysed by glycine oxidase: thiO (ABZO31_08295).
(4) 1-Deoxy-D-xylulose 5-phosphate + Iminoglycine + Thiocarboxy-[sulfur-carrier protein] => 2-[(2R,5Z)-2-Carboxy-4-methylthiazol-5(2H)-ylidene]ethyl phosphate. 1-Deoxy-D-xylulose 5-phosphate + Iminoglycine + Thiocarboxy-[sulfur-carrier protein] <=> 2-[(2R,5Z)-2-Carboxy-4-methylthiazol-5(2H)-ylidene]ethyl phosphate + Sulfur-carrier protein + 2 H2O (R10247, EC 2.8.1.10). Catalysed by thiazole synthase: ABZO31_08305.
(5) 2-[(2R,5Z)-2-Carboxy-4-methylthiazol-5(2H)-ylidene]ethyl phosphate => 2-(2-Carboxy-4-methylthiazol-5-yl)ethyl phosphate. Reaction R09977. No gene is listed for this step.
(6) New starting compound: Aminoimidazole ribotide => 4-Amino-2-methyl-5-(phosphooxymethyl)pyrimidine. Aminoimidazole ribotide + S-Adenosyl-L-methionine <=> 4-Amino-2-methyl-5-(phosphooxymethyl)pyrimidine + 5'-Deoxyadenosine + L-Methionine + Formate + CO (R03472, EC 4.1.99.17). Catalysed by phosphomethylpyrimidine synthase: thiC (ABZO31_16440).
(7) 4-Amino-2-methyl-5-(phosphooxymethyl)pyrimidine => 4-Amino-5-hydroxymethyl-2-methylpyrimidine diphosphate. ATP + 4-Amino-2-methyl-5-(phosphooxymethyl)pyrimidine <=> ADP + 4-Amino-5-hydroxymethyl-2-methylpyrimidine diphosphate (R04509, EC 2.7.4.7). Catalysed by hydroxymethylpyrimidine/phosphomethylpyrimidine kinase: thiD (ABZO31_24160).
(8) 4-Amino-5-hydroxymethyl-2-methylpyrimidine diphosphate + 2-(2-Carboxy-4-methylthiazol-5-yl)ethyl phosphate => Thiamin monophosphate. 4-Amino-5-hydroxymethyl-2-methylpyrimidine diphosphate + 2-(2-Carboxy-4-methylthiazol-5-yl)ethyl phosphate <=> Thiamin monophosphate + Diphosphate + CO2 (R10712, EC 2.5.1.3). Catalysed by thiamine-phosphate pyrophosphorylase: thiE (ABZO31_08280).
(9) Thiamin monophosphate => Thiamin diphosphate. ATP + Thiamin monophosphate <=> ADP + Thiamin diphosphate (R00617, EC 2.7.4.16). Catalysed by thiamine-monophosphate kinase: ABZO31_24155.

## Pyridoxal phosphate biosynthesis, erythrose-4P => pyridoxal-P (module M00124, partly present)
(1) D-Erythrose 4-phosphate <=> 4-Phospho-D-erythronate. Reaction R01825. No gene is listed for this step.
(2) 4-Phospho-D-erythronate <=> 2-Oxo-3-hydroxy-4-phosphobutanoate. Reaction R04210. No gene is listed for this step.
(3) 2-Oxo-3-hydroxy-4-phosphobutanoate <=> O-Phospho-4-hydroxy-L-threonine. O-Phospho-4-hydroxy-L-threonine + 2-Oxoglutarate <=> 2-Oxo-3-hydroxy-4-phosphobutanoate + L-Glutamate (R05085, EC 2.6.1.52). Catalysed by phosphoserine aminotransferase: serC (ABZO31_14530), ABZO31_26685.
(4) O-Phospho-4-hydroxy-L-threonine => 2-Amino-3-oxo-4-phosphonooxybutyrate. O-Phospho-4-hydroxy-L-threonine + NAD+ <=> 2-Amino-3-oxo-4-phosphonooxybutyrate + NADH + H+ (R05681, EC 1.1.1.262). Catalysed by 4-hydroxythreonine-4-phosphate dehydrogenase: pdxA (ABZO31_32580).
(5) 2-Amino-3-oxo-4-phosphonooxybutyrate => 3-Amino-2-oxopropyl phosphate. 2-Amino-3-oxo-4-phosphonooxybutyrate <=> 3-Amino-2-oxopropyl phosphate + CO2 (R07406, EC 1.1.1.262). Catalysed by 4-hydroxythreonine-4-phosphate dehydrogenase: pdxA.
(6) 3-Amino-2-oxopropyl phosphate => Pyridoxine phosphate. Reaction R05838. No gene is listed for this step.
(7) Pyridoxine phosphate => Pyridoxal phosphate. Pyridoxine phosphate + Oxygen <=> Hydrogen peroxide + Pyridoxal phosphate (R00278, EC 1.4.3.5). Catalysed by pyridoxamine 5'-phosphate oxidase: pdxH (ABZO31_14440).

## Molybdenum cofactor biosynthesis, GTP => molybdenum cofactor (module M00880, partly present)
(1) GTP => (8S)-3',8-Cyclo-7,8-dihydroguanosine 5'-triphosphate. GTP + S-Adenosyl-L-methionine + Reduced acceptor <=> (8S)-3',8-Cyclo-7,8-dihydroguanosine 5'-triphosphate + 5'-Deoxyadenosine + L-Methionine + Acceptor (R09394, EC 4.1.99.22). Catalysed by GTP 3',8-cyclase: moaA (ABZO31_06770).
(2) (8S)-3',8-Cyclo-7,8-dihydroguanosine 5'-triphosphate => Precursor Z. (8S)-3',8-Cyclo-7,8-dihydroguanosine 5'-triphosphate + H2O <=> Precursor Z + Diphosphate (R11372, EC 4.6.1.17). Catalysed by cyclic pyranopterin monophosphate synthase: moaC (ABZO31_13620).
(3) Precursor Z => Molybdopterin. Precursor Z + 2 Thiocarboxy-[sulfur-carrier protein] <=> Molybdopterin + 2 Sulfur-carrier protein (R09395, EC 2.8.1.12). Catalysed by molybdopterin synthase catalytic subunit: ABZO31_22330, ABZO31_30920.
(4) Molybdopterin => Adenylated molybdopterin. Reaction R09726. No gene is listed for this step.
(5) Adenylated molybdopterin => Molybdoenzyme molybdenum cofactor. Adenylated molybdopterin + Molybdate <=> Molybdoenzyme molybdenum cofactor + AMP + H2O (R09735, EC 2.10.1.1). Catalysed by molybdopterin molybdotransferase: glp (ABZO31_13625), ABZO31_16980.

## C1-unit interconversion, prokaryotes (module M00140, partly present)
(1) Tetrahydrofolate => 5,10-Methylenetetrahydrofolate. 5,10-Methylenetetrahydrofolate + Glycine + H2O <=> Tetrahydrofolate + L-Serine (R00945, EC 2.1.2.1). Catalysed by glycine hydroxymethyltransferase: glyA (ABZO31_20410), glyA (ABZO31_23020), glyA (ABZO31_23615).
(2) 5,10-Methylenetetrahydrofolate <=> 5,10-Methenyltetrahydrofolate. 5,10-Methylenetetrahydrofolate + NADP+ <=> 5,10-Methenyltetrahydrofolate + NADPH (R01220, EC 1.5.1.5). Catalysed by methylenetetrahydrofolate dehydrogenase (NADP+) / methenyltetrahydrofolate cyclohydrolase: ABZO31_20355, ABZO31_32220.
(3) 5,10-Methenyltetrahydrofolate <=> 10-Formyltetrahydrofolate. 5,10-Methenyltetrahydrofolate + H2O <=> 10-Formyltetrahydrofolate + H+ (R01655, EC 3.5.4.9). Catalysed by methylenetetrahydrofolate dehydrogenase (NADP+) / methenyltetrahydrofolate cyclohydrolase: ABZO31_20355, ABZO31_32220.
(4) 10-Formyltetrahydrofolate => Tetrahydrofolate. Reaction R00943. No gene is listed for this step.

## Further reactions
* Cobalt-sirohydrochlorin => Cobalt-factor III. Cobalt-sirohydrochlorin + S-Adenosyl-L-methionine <=> Cobalt-factor III + S-Adenosyl-L-homocysteine (R05808, EC 2.1.1.151). Catalysed by precorrin-2 C20-methyltransferase / precorrin-3B C17-methyltransferase: ABZO31_17710.
* Cobalt-precorrin 4 => Cobalt-precorrin 5A. Cobalt-precorrin 4 + S-Adenosyl-L-methionine <=> Cobalt-precorrin 5A + S-Adenosyl-L-homocysteine (R05810, EC 2.1.1.271). Catalysed by precorrin-4/cobalt-precorrin-4 C11-methyltransferase: cobM.
* Cobalt-precorrin 5B => Cobalt-precorrin 6. Cobalt-precorrin 5B + S-Adenosyl-L-methionine <=> Cobalt-precorrin 6 + S-Adenosyl-L-homocysteine (R07773, EC 2.1.1.195). Catalysed by cobalt-precorrin-5B (C1)-methyltransferase: ABZO31_17305.
* Cobalt-precorrin 6 => Cobalt-dihydro-precorrin 6. Cobalt-precorrin 6 + NADH + H+ <=> Cobalt-dihydro-precorrin 6 + NAD+ (R05812, EC 1.3.1.106). Catalysed by precorrin-6A/cobalt-precorrin-6A reductase: ABZO31_17310.
* Cobalt-dihydro-precorrin 6 => Cobalt-precorrin 7. Cobalt-dihydro-precorrin 6 + S-Adenosyl-L-methionine <=> Cobalt-precorrin 7 + S-Adenosyl-L-homocysteine + CO2 (R07774, EC 2.1.1.196). Catalysed by precorrin-6B C5,15-methyltransferase / cobalt-precorrin-6B C5,C15-methyltransferase: cbiE.
* Cobalt-precorrin 7 => Cobalt-precorrin 8. Cobalt-precorrin 7 + S-Adenosyl-L-methionine <=> Cobalt-precorrin 8 + S-Adenosyl-L-homocysteine (R07775, EC 2.1.1.289). Catalysed by precorrin-6B C5,15-methyltransferase / cobalt-precorrin-6B C5,C15-methyltransferase: cbiE.
* Cobalt-precorrin 8 <=> Cobyrinate (R05814, EC 5.4.99.60). Catalysed by precorrin-8X/cobalt-precorrin-8 methylmutase: ABZO31_17705.
* Cobyrinate => Cob(II)yrinate a,c diamide. Cobyrinate + 2 L-Glutamine + 2 ATP + 2 H2O <=> Cob(II)yrinate a,c diamide + 2 L-Glutamate + 2 ADP + 2 Orthophosphate (R05815, EC 6.3.5.11). Catalysed by cobyrinic acid a,c-diamide synthase: ABZO31_06955.
* Malonyl-[acp] methyl ester => 3-Ketoglutaryl-[acp] methyl ester. Malonyl-[acp] methyl ester + Malonyl-[acyl-carrier protein] <=> 3-Ketoglutaryl-[acp] methyl ester + CO2 + Acyl-carrier protein (R10115, EC 2.3.1.179). Catalysed by 3-oxoacyl-[acyl-carrier-protein] synthase II: fabF (ABZO31_09835), ABZO31_25610.
* 3-Ketoglutaryl-[acp] methyl ester => 3-Hydroxyglutaryl-[acp] methyl ester. 3-Ketoglutaryl-[acp] methyl ester + NADPH + H+ <=> 3-Hydroxyglutaryl-[acp] methyl ester + NADP+ (R10116, EC 1.1.1.100). Catalysed by 3-oxoacyl-[acyl-carrier protein] reductase: fabG (ABZO31_04180), fabG (ABZO31_06735), ABZO31_06860, fabG (ABZO31_11590), ABZO31_11660, ABZO31_19090, ABZO31_24915, ABZO31_26925.
* Glutaryl-[acp] methyl ester => 3-Ketopimeloyl-[acp] methyl ester. Glutaryl-[acp] methyl ester + Malonyl-[acyl-carrier protein] <=> 3-Ketopimeloyl-[acp] methyl ester + CO2 + Acyl-carrier protein (R10119, EC 2.3.1.179). Catalysed by 3-oxoacyl-[acyl-carrier-protein] synthase II: fabF, ABZO31_25610.
* 3-Ketopimeloyl-[acp] methyl ester => 3-Hydroxypimeloyl-[acp] methyl ester. 3-Ketopimeloyl-[acp] methyl ester + NADPH + H+ <=> 3-Hydroxypimeloyl-[acp] methyl ester + NADP+ (R10120, EC 1.1.1.100). Catalysed by 3-oxoacyl-[acyl-carrier protein] reductase: fabG, ABZO31_06860, ABZO31_11660, ABZO31_19090, ABZO31_24915, ABZO31_26925.
* Demethylmenaquinol => Menaquinol. Demethylmenaquinol + S-Adenosyl-L-methionine <=> Menaquinol + S-Adenosyl-L-homocysteine (R09736, EC 2.1.1.163). Catalysed by demethylmenaquinone methyltransferase / 2-methoxy-6-polyprenyl-1,4-benzoquinol methylase: ABZO31_19155.
* 4-Hydroxybenzoate + all-trans-Polyprenyl diphosphate => 4-Hydroxy-3-polyprenylbenzoate. all-trans-Polyprenyl diphosphate + 4-Hydroxybenzoate <=> 4-Hydroxy-3-polyprenylbenzoate + Diphosphate (R05000, EC 2.5.1.39). Catalysed by 4-hydroxybenzoate polyprenyltransferase: mqnP (ABZO31_19040).
* 4-Hydroxy-3-polyprenylbenzoate => 2-Polyprenylphenol. 2-Polyprenylphenol + CO2 <=> 4-Hydroxy-3-polyprenylbenzoate (R04985, EC 4.1.1.98). Catalysed by 4-hydroxy-3-polyprenylbenzoate decarboxylase: ABZO31_19035; flavin prenyltransferase: ABZO31_19045.
* 2-Methoxy-6-all-trans-polyprenyl-1,4-benzoquinol => 5-Methoxy-2-methyl-3-(all-trans-polyprenyl)benzene-1,4-diol. S-Adenosyl-L-methionine + 2-Methoxy-6-all-trans-polyprenyl-1,4-benzoquinol <=> S-Adenosyl-L-homocysteine + 5-Methoxy-2-methyl-3-(all-trans-polyprenyl)benzene-1,4-diol (R09737, EC 2.1.1.201). Catalysed by demethylmenaquinone methyltransferase / 2-methoxy-6-polyprenyl-1,4-benzoquinol methylase: ABZO31_19155.
* D-Fructose 6-phosphate => D-Mannose 6-phosphate. D-Mannose 6-phosphate <=> D-Fructose 6-phosphate (R00772, EC 5.3.1.8). Catalysed by mannose-6-phosphate isomerase: manA (ABZO31_12675).
* D-Mannose 1-phosphate => GDP-mannose. GTP + D-Mannose 1-phosphate <=> Diphosphate + GDP-mannose (R00885, EC 2.7.7.13). Catalysed by mannose-1-phosphate guanylyltransferase: ABZO31_12740.
* 7,8-Dihydroneopterin => 6-(Hydroxymethyl)-7,8-dihydropterin. 7,8-Dihydroneopterin <=> Glycolaldehyde + 6-(Hydroxymethyl)-7,8-dihydropterin (R03504, EC 4.1.2.25). Catalysed by 7,8-dihydroneopterin aldolase/epimerase/oxygenase: folB (ABZO31_18500).
* 6-(Hydroxymethyl)-7,8-dihydropterin => Dihydropteroate. 6-(Hydroxymethyl)-7,8-dihydropterin + 4-Aminobenzoate <=> Dihydropteroate + H2O (R03066, EC 2.5.1.15). Catalysed by dihydropteroate synthase: folP (ABZO31_18510), folP (ABZO31_22030).
* 6-Hydroxymethyl-7,8-dihydropterin diphosphate => Dihydropteroate. 6-Hydroxymethyl-7,8-dihydropterin diphosphate + 4-Aminobenzoate <=> Diphosphate + Dihydropteroate (R03067, EC 2.5.1.15). Catalysed by dihydropteroate synthase: folP.
* Dihydropteroate => Dihydrofolate. ATP + Dihydropteroate + L-Glutamate <=> ADP + Orthophosphate + Dihydrofolate (R02237, EC 6.3.2.12, 6.3.2.17). Catalysed by dihydrofolate synthase / folylpolyglutamate synthase: ABZO31_10785.
* D-Glucose 1-phosphate => UDP-glucose. UTP + D-Glucose 1-phosphate <=> Diphosphate + UDP-glucose (R00289, EC 2.7.7.9). Catalysed by UTP--glucose-1-phosphate uridylyltransferase: galU (ABZO31_13630).
* UDP-glucose => UDP-glucuronate. UDP-glucose + H2O + 2 NAD+ <=> UDP-glucuronate + 2 NADH + 2 H+ (R00286, EC 1.1.1.22). Catalysed by UDPglucose 6-dehydrogenase: ABZO31_12800, ABZO31_32630.
* L-Gulonate => L-Gulono-1,4-lactone. L-Gulono-1,4-lactone + H2O <=> L-Gulonate (R02933, EC 3.1.1.17). Catalysed by gluconolactonase: ABZO31_18070.
* (2S)-2-Phospholactate => (2S)-Lactyl-2-diphospho-5'-guanosine. (2S)-2-Phospholactate + GTP <=> (2S)-Lactyl-2-diphospho-5'-guanosine + Diphosphate (R09397, EC 2.7.7.68). Catalysed by 2-phospho-L-lactate/phosphoenolpyruvate guanylyltransferase: cofC (ABZO31_24125).
* (2S)-Lactyl-2-diphospho-5'-guanosine + 7,8-Didemethyl-8-hydroxy-5-deazariboflavin => Coenzyme F420-0. 7,8-Didemethyl-8-hydroxy-5-deazariboflavin + (2S)-Lactyl-2-diphospho-5'-guanosine <=> Coenzyme F420-0 + GMP (R09398, EC 2.7.8.28). Catalysed by LPPG:FO 2-phospho-L-lactate transferase: cofD (ABZO31_12725).
* 3-Aminopropanal => beta-Alanine. 3-Aminopropanal + NAD+ + H2O <=> beta-Alanine + NADH + H+ (R00904, EC 1.2.1.3). Catalysed by aldehyde dehydrogenase (NAD+): ABZO31_02250, ABZO31_06065, ABZO31_09465, ABZO31_18400, ABZO31_20800.
* 8-Amino-7-(carboxyamino)nonanoate => Dethiobiotin. 8-Amino-7-(carboxyamino)nonanoate + ATP <=> Dethiobiotin + ADP + Orthophosphate (R12934, EC 6.3.3.3). Catalysed by dethiobiotin synthetase: bioD.
* L-Glutamate => gamma-L-Glutamyl-L-cysteine. ATP + L-Glutamate + L-Cysteine <=> ADP + Orthophosphate + gamma-L-Glutamyl-L-cysteine (R00894, EC 6.3.2.2). Catalysed by glutamate---cysteine ligase: egtA (ABZO31_30315).
* D-Ribose 5-phosphate + D-Glyceraldehyde 3-phosphate + L-Glutamine => Pyridoxal phosphate. D-Ribose 5-phosphate + D-Glyceraldehyde 3-phosphate + L-Glutamine <=> Pyridoxal phosphate + L-Glutamate + 3 H2O + Orthophosphate (R10089, EC 4.3.3.6). Catalysed by pyridoxal 5'-phosphate synthase pdxS subunit: pdxS (ABZO31_05100); pyridoxal 5'-phosphate synthase pdxT subunit: pdxT (ABZO31_05095).
* 7,8-Dihydroneopterin 3'-triphosphate => 7,8-Dihydroneopterin. 7,8-Dihydroneopterin 3'-triphosphate + 3 H2O <=> 7,8-Dihydroneopterin + 3 Orthophosphate (R04620, EC 3.1.3.1). Catalysed by alkaline phosphatase D: family.
* Chorismate => 4-Amino-4-deoxychorismate. Chorismate + L-Glutamine <=> 4-Amino-4-deoxychorismate + L-Glutamate (R01716, EC 2.6.1.85). Catalysed by para-aminobenzoate synthetase component II: ABZO31_16820; para-aminobenzoate synthetase component I: ABZO31_05225.
* Phylloquinone => Phylloquinol. Phylloquinone + NADH + H+ <=> Phylloquinol + NAD+ (R03816, EC 1.6.5.2). Catalysed by NAD(P)H dehydrogenase (quinone): wrbA (ABZO31_11295), wrbA (ABZO31_15990), ABZO31_23535; NAD(P)H dehydrogenase (quinone): ABZO31_19345.
* Heme => Heme O. Heme + H2O + trans,trans-Farnesyl diphosphate <=> Heme O + Diphosphate (R07411, EC 2.5.1.141). Catalysed by heme o synthase: ABZO31_07215.
* Heme O => Heme A. Heme O + H2O + 2 Acceptor <=> Heme A + 2 Reduced acceptor (R07412, EC 1.17.99.9). Catalysed by heme a synthase: ABZO31_07200.
* GTP => 7,8-Dihydroneopterin 3'-triphosphate. GTP + H2O <=> 7,8-Dihydroneopterin 3'-triphosphate + Formate (R00424, EC 3.5.4.16). Catalysed by GTP cyclohydrolase IA: folE (ABZO31_18485).
* 4-Methyl-5-(2-phosphooxyethyl)thiazole + 4-Amino-5-hydroxymethyl-2-methylpyrimidine diphosphate => Thiamin monophosphate. 4-Amino-5-hydroxymethyl-2-methylpyrimidine diphosphate + 4-Methyl-5-(2-phosphooxyethyl)thiazole <=> Diphosphate + Thiamin monophosphate (R03223, EC 2.5.1.3). Catalysed by thiamine-phosphate pyrophosphorylase: thiE.
* Menaquinone => Menaquinol. Menaquinone + H+ + NADH <=> Menaquinol + NAD+ (R02964, EC 1.6.5.2). Catalysed by NAD(P)H dehydrogenase (quinone): wrbA, ABZO31_23535; NAD(P)H dehydrogenase (quinone): ABZO31_19345.
* NAD+ => NADP+. ATP + NAD+ <=> ADP + NADP+ (R00104, EC 2.7.1.23). Catalysed by NAD+ kinase: ABZO31_06550.
* Tetrahydrofolate <=> THF-L-glutamate. ATP + Tetrahydrofolate + L-Glutamate <=> ADP + Orthophosphate + THF-L-glutamate (R00942, EC 6.3.2.17). Catalysed by dihydrofolate synthase / folylpolyglutamate synthase: ABZO31_10785.
* 4-Amino-5-hydroxymethyl-2-methylpyrimidine => 4-Amino-2-methyl-5-(phosphooxymethyl)pyrimidine. ATP + 4-Amino-5-hydroxymethyl-2-methylpyrimidine <=> ADP + 4-Amino-2-methyl-5-(phosphooxymethyl)pyrimidine (R03471, EC 2.7.1.49). Catalysed by hydroxymethylpyrimidine/phosphomethylpyrimidine kinase: thiD.
* Enzyme N6-(dihydrolipoyl)lysine <=> Enzyme N6-(lipoyl)lysine. Enzyme N6-(dihydrolipoyl)lysine + NAD+ <=> Enzyme N6-(lipoyl)lysine + NADH + H+ (R07618, EC 1.8.1.4). Catalysed by dihydrolipoyl dehydrogenase: lpdA (ABZO31_08665), lpdA (ABZO31_16330).
* L-Methionine => S-Adenosyl-L-methionine. Orthophosphate + Diphosphate + S-Adenosyl-L-methionine <=> ATP + L-Methionine + H2O (R00177, EC 2.5.1.6). Catalysed by S-adenosylmethionine synthetase: metK (ABZO31_04865), metK (ABZO31_28440).
* Nicotinamide => Nicotinate. Nicotinamide + H2O <=> Nicotinate + Ammonia (R01268, EC 3.5.1.19). Catalysed by nicotinamidase/pyrazinamidase: ABZO31_12240.
* Nicotinate => Nicotinate D-ribonucleotide. Nicotinate D-ribonucleotide + Diphosphate + ADP + Orthophosphate <=> Nicotinate + 5-Phospho-alpha-D-ribose 1-diphosphate + ATP + H2O + H+ (R01724, EC 6.3.4.21). Catalysed by nicotinate phosphoribosyltransferase: ABZO31_12235, ABZO31_31140.
* Cob(I)alamin => Cobamide coenzyme. ATP + Cob(I)alamin <=> Triphosphate + Cobamide coenzyme (R01492, EC 2.5.1.17). Catalysed by cob(I)alamin adenosyltransferase: ABZO31_23105; cob(I)alamin adenosyltransferase: cobO.
* 3-(4-Hydroxyphenyl)pyruvate => Homogentisate. 3-(4-Hydroxyphenyl)pyruvate + Oxygen <=> Homogentisate + CO2 (R02521, EC 1.13.11.27). Catalysed by 4-hydroxyphenylpyruvate dioxygenase: hppD (ABZO31_12285).
* L-Cysteine => [Enzyme]-S-sulfanylcysteine. [Enzyme]-cysteine + L-Cysteine <=> [Enzyme]-S-sulfanylcysteine + L-Alanine (R07460, EC 2.8.1.7). Catalysed by cysteine desulfurase: ABZO31_08530, ABZO31_23685.
* THF-polyglutamate <=> THF-polyglutamate. ATP + THF-polyglutamate(n) + L-Glutamate <=> ADP + Orthophosphate + THF-polyglutamate(n+1) (R04241, EC 6.3.2.17). Catalysed by dihydrofolate synthase / folylpolyglutamate synthase: ABZO31_10785.

## Other genes on the map
* folK (ABZO31_18495): (GenBank) 2-amino-4-hydroxy-6-hydroxymethyldihydropteridine diphosphokinase [K00950; EC 2.7.6.3]

## Modules complete in this genome
* Adenine ribonucleotide biosynthesis, IMP => ADP,ATP (M00049)
* Pyrimidine ribonucleotide biosynthesis, UMP => UDP/UTP,CDP/CTP (M00052)
* NAD biosynthesis, aspartate => quinolinate => NAD (M00115)
* Pantothenate biosynthesis, valine/L-aspartate => pantothenate (M00119)
* Coenzyme A biosynthesis, pantothenate => CoA (M00120)
* Heme biosynthesis, plants and bacteria, glutamate => heme (M00121)
* Cobalamin biosynthesis, cobyrinate a,c-diamide => cobalamin (M00122)
* Biotin biosynthesis, pimeloyl-ACP/CoA => biotin (M00123)
* Siroheme biosynthesis, glutamyl-tRNA => siroheme (M00846)
* Lipoic acid biosynthesis, plants and bacteria, octanoyl-ACP => dihydrolipoyl-E2/H (M00881)
* Heme biosynthesis, bacteria, glutamyl-tRNA => coproporphyrin III => heme (M00926)
* Pyridoxal phosphate biosynthesis, R5P + glyceraldehyde-3P + glutamine => pyridoxal-P (M00916)
* Menaquinone biosynthesis, futalosine pathway (M00930)
